One subsystem of bsubtilis (hollowjellyfish0405/GEM-Analysis-gapseq-AlphaGEM-Zebrafish), a genome-scale metabolic model of an organism or community that the file does not name: 9 reactions and 12 genes.

1. ATP:L-aspartate 4-phosphotransferase, EC 2.7.2.4
   ATP + L-Aspartate ⇌ ADP + 4-Phospho-L-aspartate  (cytosol)
   Genes: sp_P08495_P08495 or sp_Q04795_Q04795
   KEGG R00480; MetaNetX MNXR96085

2. L-Aspartate-4-semialdehyde:NADP+ oxidoreductase (phosphorylating), EC 1.2.1.11
   Phosphate + NADP + L-Aspartate4-semialdehyde ⇌ H+ + NADPH + 4-Phospho-L-aspartate  (cytosol)
   Genes: sp_Q04797_Q04797
   KEGG R02291; MetaNetX MNXR96039

3. L-Aspartate-4-semialdehyde hydro-lyase (adding pyruvate and cyclizing), EC 4.3.3.7, 4.2.1.52
   Pyruvate + L-Aspartate4-semialdehyde → H2O + H+ + (2S,4S)-4-Hydroxy-2,3,4,5-tetrahydrodipicolinate  (cytosol)
   Genes: sp_Q04796_Q04796

4. 2,3,4,5-Tetrahydrodipicolinate:NAD+ oxidoreductase, EC 1.17.1.8, 1.3.1.26
   H+ + NADH + (2S,4S)-4-Hydroxy-2,3,4,5-tetrahydrodipicolinate → H2O + NAD + tetrahydrodipicolinate  (cytosol)
   Genes: sp_P42976_P42976

5. 2,3,4,5-Tetrahydrodipicolinate:NADP+ oxidoreductase, EC 1.17.1.8, 1.3.1.26
   H+ + NADPH + (2S,4S)-4-Hydroxy-2,3,4,5-tetrahydrodipicolinate → H2O + NADP + tetrahydrodipicolinate  (cytosol)
   Genes: sp_P42976_P42976

6. N6-Acetyl-LL-2,6-diaminoheptanedioate amidohydrolase, EC 3.5.1.47, 3.1.1.62
   H2O + N-acetyl-LL-2,6-diaminopimelate → Acetate + LL-2,6-Diaminopimelate  (cytosol)
   Genes: sp_O07598_O07598 or sp_O34916_O34916 or sp_O34980_O34980 or sp_P54955_P54955
   KEGG R02733; MetaNetX MNXR97140

7. LL-2,6-Diaminoheptanedioate 2-epimerase, EC 5.1.1.7
   LL-2,6-Diaminopimelate ⇌ meso-2,6-Diaminopimelate  (cytosol)
   Genes: sp_O32114_O32114
   KEGG R02735; MetaNetX MNXR97143

8. meso-2,6-diaminoheptanedioate carboxy-lyase (L-lysine-forming), EC 4.1.1.20
   H+ + meso-2,6-Diaminopimelate → CO2 + L-Lysine  (cytosol)
   Genes: sp_P23630_P23630
   KEGG R00451; MetaNetX MNXR97141

9. Acetyl-CoA:L-2,3,4,5-tetrahydrodipicolinate N2-acetyltransferase, EC 2.3.1.89
   CoA + L-2-Acetamido-6-oxopimelate → H2O + Acetyl-CoA + tetrahydrodipicolinate  (cytosol)
   Genes: sp_O34981_O34981
   KEGG R04364; MetaNetX MNXR95864

Subsystem: L-lysine biosynthesis II